Pathway: Glycerolipid metabolism - Serratia sp. MYb239
KEGG pathway serm00561
Organism: Serratia sp. MYb239 (Prokaryotes > Bacteria > Enterobacteria > Serratia)
Projected from a reference pathway through KEGG orthologs, so not all of it need apply to this organism.
Class: Metabolism > Lipid metabolism

Reactions:
- sn-Glycerol 3-phosphate => 1-Acyl-sn-glycerol 3-phosphate. sn-Glycerol 3-phosphate + Acyl-CoA <=> 1-Acyl-sn-glycerol 3-phosphate + CoA (R00851, EC 2.3.1.15). Catalysed by glycerol-3-phosphate O-acyltransferase: CLM71_21580.
- 1-Acyl-sn-glycerol 3-phosphate => Phosphatidate. Phosphatidate + CoA <=> 1-Acyl-sn-glycerol 3-phosphate + Acyl-CoA (R02241, EC 2.3.1.51). Catalysed by 1-acyl-sn-glycerol-3-phosphate acyltransferase: CLM71_20500.
- Glycerol => sn-Glycerol 3-phosphate. ATP + Glycerol <=> ADP + sn-Glycerol 3-phosphate (R00847, EC 2.7.1.30). Catalysed by glycerol kinase: glpK (CLM71_23010), CLM71_19880.
- Acyl phosphate + sn-Glycerol 3-phosphate => 1-Acyl-sn-glycerol 3-phosphate. Acyl phosphate + sn-Glycerol 3-phosphate <=> 1-Acyl-sn-glycerol 3-phosphate + Orthophosphate (R12241, EC 2.3.1.275). Catalysed by acyl phosphate:glycerol-3-phosphate acyltransferase: CLM71_20645.
- 1,2-Diacyl-sn-glycerol => Phosphatidate. ATP + 1,2-Diacyl-sn-glycerol <=> ADP + Phosphatidate (R02240, EC 2.7.1.107). Catalysed by diacylglycerol kinase (ATP): CLM71_21575.
- Digalactosyl-diacylglycerol => 1,2-Diacyl-3-beta-D-galactosyl-sn-glycerol. Digalactosyl-diacylglycerol + H2O <=> 1,2-Diacyl-3-beta-D-galactosyl-sn-glycerol + D-Galactose (R04470, EC 3.2.1.22). Catalysed by alpha-galactosidase: CLM71_03180.
- Glycerone => Glycerone phosphate. Phosphoenolpyruvate + Glycerone <=> Pyruvate + Glycerone phosphate (R01012, EC 2.7.1.121). Catalysed by phosphoenolpyruvate---glycerone phosphotransferase subunit DhaK: CLM71_17185, CLM71_20570; phosphoenolpyruvate---glycerone phosphotransferase subunit DhaL: dhaL (CLM71_17180), dhaL (CLM71_20565); phosphoenolpyruvate---glycerone phosphotransferase subunit DhaM: CLM71_20560.
- D-Glycerate => 2-Phospho-D-glycerate. D-Glycerate + ATP <=> 2-Phospho-D-glycerate + ADP (R08572, EC 2.7.1.165). Catalysed by glycerate 2-kinase: CLM71_03645, CLM71_05190.
- Glycerol <=> D-Glyceraldehyde. Glycerol + NADP+ <=> D-Glyceraldehyde + NADPH + H+ (R01041, EC 1.1.1.2). Catalysed by alcohol dehydrogenase (NADP+): CLM71_21465, CLM71_11835.
- Acyl-[acyl-carrier protein] => Acyl phosphate. Acyl-[acyl-carrier protein] + Orthophosphate <=> Acyl phosphate + Acyl-carrier protein (R12240, EC 2.3.1.274). Catalysed by phosphate acyltransferase: CLM71_09065.
